A KEGG organism pathway
Organism: Salmonella enterica subsp. enterica serovar Gallinarum/pullorum RKS5078 (Prokaryotes > Bacteria > Enterobacteria > Salmonella)
Projected from a reference pathway through KEGG orthologs, so not all of it need apply to this organism.

[Reactions]
L-Glutamate => L-Glutamyl 5-phosphate. ATP + L-Glutamate <=> ADP + L-Glutamyl 5-phosphate (R00239, EC 2.7.2.11). Catalysed by glutamate 5-kinase: proB (SPUL_2651).
L-Glutamyl 5-phosphate => L-Glutamate 5-semialdehyde. L-Glutamate 5-semialdehyde + Orthophosphate + NADP+ <=> L-Glutamyl 5-phosphate + NADPH + H+ (R03313, EC 1.2.1.41). Catalysed by glutamate-5-semialdehyde dehydrogenase: proA (SPUL_2650).

[Compounds on the reference map, across all species]
CoA; L-Glutamate; Malonyl-CoA; L-Proline; Pantetheine; Pantetheine 4'-phosphate; L-Glutamate 5-semialdehyde; L-Glutamyl 5-phosphate; (S)-1-Pyrroline-5-carboxylate; Thienamycin; (5R)-Carbapen-2-em-3-carboxylate; Epithienamycin E; (2S,5S)-trans-Carboxymethylproline; (3S,5S)-Carbapenam-3-carboxylic acid; 8-Dehydroxythienamycin; Northienamycin; PS-5; OA-6129 B1; OA-6129 B2; N-Acetylthienamycin; Epithienamycin F; OA-6129 A; OA-6129 C; MM 4550; Deacetylepithienamycin F; C20818; C20819; 2,3-Dihydrothienamycin; C20821; C20822; C20823; (2R,3R,5R)-2-(S-Pantetheinyl)-carbapenam-3-carboxylate; (2R,3R,5S,6R)-6-(Methyl)-2-(S-pantetheinyl)-carbapenam-3-carboxylate; (2R,3R,5S,6R)-6-(Ethyl)-2-(S-pantetheinyl)-carbapenam-3-carboxylate; C23073

The pathway described above: Carbapenem biosynthesis - Salmonella enterica subsp. enterica serovar Gallinarum/pullorum RKS5078
KEGG pathway sel00332
Class: Metabolism > Biosynthesis of other secondary metabolites

Carbapenems are broad-spectrum beta-lactam antibiotics, which are often considered as the antibiotics of last resort. A naturally occurring carbapenem, thienamycin, was first discovered in Streptomyces cattleya. This diagram shows how a simple carbapenem, carbapenem-3-carboxylate, is synthesized from malonyl-CoA and pyrroline-5-carboxylate. For structurally complex carbapenems, such as thienamycin, olivanic acid, epi-thienamycin and carbapenems of the OA-6129 group, uncertainty remains about the mechanism and timing for the inversion of the C-5 carbapenam bridgehead, the desaturation of the C-2/C-3 bond and the attachment of the C-2 and C-6 side chains.

[Related pathways]
Arginine and proline metabolism
